Cardiolipin Biosynthesis CL(i-15:0/17:0/17:0/25:0) (SMP0691339)

Organism: Rattus norvegicus
Category: Metabolite Pathway / Metabolic
Propagated by homology from SMP0237600

Summary
Cardiolipin (CL) is an important component of the inner mitochondrial membrane where it constitutes about 20% of the total lipid composition. It is essential for the optimal function of numerous enzymes that are involved in mitochondrial energy metabolism (Wikipedia). Cardiolipin biosynthesis occurs mainly in the mitochondria, but there also exists an alternative synthesis route for CDP-diacylglycerol that takes place in the endoplasmic reticulum. This second route may supplement this pathway. All membrane-localized enzymes are coloured dark green in the image. First, dihydroxyacetone phosphate (or glycerone phosphate) from glycolysis is used by the cytosolic enzyme glycerol-3-phosphate dehydrogenase [NAD(+)] to synthesize sn-glycerol 3-phosphate. Second, the mitochondrial outer membrane enzyme glycerol-3-phosphate acyltransferase esterifies an acyl-group to the sn-1 position of sn-glycerol 3-phosphate to form 1-acyl-sn-glycerol 3-phosphate (lysophosphatidic acid or LPA). Third, the enzyme 1-acyl-sn-glycerol-3-phosphate acyltransferase converts LPA into phosphatidic acid (PA or 1,2-diacyl-sn-glycerol 3-phosphate) by esterifying an acyl-group to the sn-2 position of the glycerol backbone. PA is then transferred to the inner mitochondrial membrane to continue cardiolipin synthesis. Fourth, magnesium-dependent phosphatidate cytidylyltransferase catalyzes the conversion of PA into CDP-diacylglycerol. Fifth, CDP-diacylglycerol--glycerol-3-phosphate 3-phosphatidyltransferase synthesizes phosphatidylglycerophosphate (PGP). Sixth, phosphatidylglycerophosphatase and protein-tyrosine phosphatase dephosphorylates PGP to form phosphatidylglycerol (PG). Last, cardiolipin synthase catalyzes the synthesis of cardiolipin by transferring a phosphatidyl group from a second CDP-diacylglycerol to PG. It requires a divalent metal cation cofactor.

References
PMID 15057822, PMID 22673903, PMID 15489334, PMID 15632090